AGORA2 Enterococcus faecalis 1448E03, a genome-scale metabolic model of Enterococcus faecalis 1448E03: subsystems with one or two reactions

Benzoate degradation
- 2-Hydroxymuconate ⇌ 4-Oxalocrotonate in the cytosol. 4-oxalocrotonate tautomerase (EC 5.3.2.6), encoded by Q9G_RS15475.

Aminobenzoate degradation
- 4-nitrophenyl phosphate(2-) + H2O → H+ + phosphate + 4-Hydroxynitrobenzene, p-Nitrophenol in the cytosol. 4-Nitrophenyl phosphate phosphohydrolase (EC 3.1.3.1, 3.1.3.2, 3.1.3.41), encoded by Q9G_RS15940.

Ascorbate and aldarate metabolism
- L-ascorbate-6-phosphate + H2O → 3-keto-L-gulonate-6-phosphate + H+ in the cytosol. L-ascorbate 6-phosphate lactonase (EC 3.1.1.-), encoded by Q9G_RS08975.

Biotin metabolism
- Holocarboxylase (biotin covalent bound to Lys residue of apoC) + ATP + Bicarbonate → ADP + Carboxybiotin-carboxyl-carrier protein + H+ + phosphate in the cytosol. biotin-carboxyl-carrier-protein:carbon-dioxide ligase (ADP-forming), encoded by Q9G_RS15570 and Q9G_RS15560 and unknown gene and Q9G_RS17135.

Nucleotide sugar metabolism
- dTTP + D-Glucose 1-phosphate + H+ → dTDP-glucose(2-) + Diphosphate in the cytosol. Glucose-1-Phosphate Thymidylyltransferase (EC 2.7.7.24), encoded by Q9G_RS13230.
- dTDP-glucose(2-) → dTDP-4-dehydro-6-deoxy-alpha-D-glucose(2-) + H2O in the cytosol. DTDPglucose 4, 6-Dehydratase (EC 4.2.1.46), encoded by Q9G_RS13135 or Q9G_RS13220.

tRNA Charging
- L-Glutamyl-tRNA(Glu) + H+ + NADPH → L-Glutamate 1-semialdehyde + NADP+ + tRNA (Glu) in the cytosol. glutamyl-tRNA reductase (EC 1.2.1.70), no gene assigned.
- ATP + L-glutamate + tRNA (Glu) → AMP + L-Glutamyl-tRNA(Glu) + Diphosphate in the cytosol. Glutamyl-tRNA synthetase (EC 6.1.1.17), encoded by Q9G_RS03800.

Tetrahydrobiopterin metabolism
- GTP + H2O → 7,8-dihydroneopterin 3-triphosphate(4-) + Formate + H+ in the cytosol. GTP Cyclohydrolase I (EC 3.5.4.16), encoded by 1151193.3.2703_1.peg.

Miscellaneous
- CO2 + H2O ⇌ H+ + Bicarbonate in the cytosol. Carboxylic Acid Dissociation (EC 4.2.1.1), no gene assigned.

Selenoamino acid metabolism
- H2O + selenomethionine ⇌ 2-Oxobutanoate + Methaneselenol + Ammonium in the cytosol. Cystathionine Gamma-Lyase (EC 4.4.1.1), encoded by 1151193.3.309.peg.
- ATP + H2O + Selenide → AMP + phosphate + Selenophosphate in the cytosol. Selenophosphate Synthase (EC 2.7.9.3), encoded by Q9G_RS14385.

Biosynthesis of siderophore group nonribosomal peptides
- H2O + Isochorismate → 2,3-Dihydro-2,3-dihydroxybenzoate + Pyruvate in the cytosol. isochorismatase (EC 3.3.2.1), encoded by Q9G_RS16490.

Unassigned
- H+ + Oxaloacetate → CO2 + Pyruvate in the cytosol. Oxaloacetate Decarboxylase (EC 1.1.1.38, 1.1.1.40, 4.1.1.-, 4.1.1.3), encoded by Q9G_RS03510 or Q9G_RS03550 or Q9G_RS03545 or Q9G_RS03505.
- ATP + D-glycerate → 3-Phospho-D-glycerate + ADP + H+ in the cytosol. ATP:(R)-Glycerate 3-Phosphotransferase Ec:2.7.1.31, encoded by Q9G_RS14745 or Q9G_RS04165.

Oxidative phosphorylation
- H2O + Diphosphate → H+ + 2 phosphate in the cytosol. Inorganic Diphosphatase (EC 3.6.1.1), encoded by Q9G_RS11020.

Lipoate metabolism
- ATP + Lipoate ⇌ lipoyl-AMP(1-) + Diphosphate in the cytosol. RE1944 (EC 2.3.1.65), encoded by Q9G_RS15185 or Q9G_RS06535.

Lipopolysaccharide biosynthesis
- dTDP-4-dehydro-6-deoxy-L-mannose(2-) + H+ + NADPH ⇌ dTDP-L-rhamnose + NADP+ in the cytosol. dTDP-4-dehydrorhamnose reductase, reversible (EC 1.1.1.133), encoded by Q9G_RS13215.

Others
- H2O + Peptide-L-methionine + Oxidized thioredoxin ⇌ Peptide-L-methionine (R)-S-oxide + Reduced thioredoxin in the cytosol. Peptide-methionine thioredoxin-disulfide S-oxidoreductase, encoded by Q9G_RS16805.

Sulfur metabolism
- H+ + NADPH + Oxidized thioredoxin ⇌ NADP+ + Reduced thioredoxin in the cytosol. Thioredoxin reductase (EC 1.8.1.9), encoded by Q9G_RS10030 or Q9G_RS15680.